# Nucleotide metabolism - Candidatus Liberibacter americanus
KEGG pathway lar01232
Organism: Candidatus Liberibacter americanus (Prokaryotes > Bacteria > Alphaproteobacteria > Liberibacter)
Genes are placed on KEGG's reference pathway by orthology. The organism may not use every step.
Class: Pathway map

Deoxyribonucleotide biosynthesis, ADP/GDP/CDP/UDP => dATP/dGTP/dCTP/dUTP (module M00053, complete in this genome):
1. ADP => dADP. dADP + Thioredoxin disulfide + H2O <=> Thioredoxin + ADP (R02017, EC 1.17.4.1). Catalysed by ribonucleoside-diphosphate reductase alpha chain: nrdA (lam_407); ribonucleoside-diphosphate reductase beta chain: nrdF (lam_406).
2. dADP <=> dATP. ATP + dADP <=> ADP + dATP (R01137, EC 2.7.4.6). Catalysed by nucleoside-diphosphate kinase: ndk (lam_304).
3. New starting compound: GDP => dGDP. dGDP + Thioredoxin disulfide + H2O <=> GDP + Thioredoxin (R02019, EC 1.17.4.1). Catalysed by ribonucleoside-diphosphate reductase alpha chain: nrdA; ribonucleoside-diphosphate reductase beta chain: nrdF.
4. dGDP <=> dGTP. ATP + dGDP <=> ADP + dGTP (R01857, EC 2.7.4.6). Catalysed by nucleoside-diphosphate kinase: ndk.
5. New starting compound: CDP => dCDP. dCDP + Thioredoxin disulfide + H2O <=> Thioredoxin + CDP (R02024, EC 1.17.4.1). Catalysed by ribonucleoside-diphosphate reductase alpha chain: nrdA; ribonucleoside-diphosphate reductase beta chain: nrdF.
6. dCDP <=> dCTP. ATP + dCDP <=> ADP + dCTP (R02326, EC 2.7.4.6). Catalysed by nucleoside-diphosphate kinase: ndk.
7. New starting compound: UDP <=> dUDP. dUDP + Thioredoxin disulfide + H2O <=> Thioredoxin + UDP (R02018, EC 1.17.4.1). Catalysed by ribonucleoside-diphosphate reductase alpha chain: nrdA; ribonucleoside-diphosphate reductase beta chain: nrdF.
8. dUDP <=> dUTP. ATP + dUDP <=> ADP + dUTP (R02331, EC 2.7.4.6). Catalysed by nucleoside-diphosphate kinase: ndk.

Pyrimidine deoxyribonucleotide biosynthesis, UDP => dTTP (module M00938, complete in this genome):
1. UDP <=> dUDP. Reaction R02018 (nrdA, nrdF), as in step 7 of module M00053.
2. dUDP <=> dUTP. Reaction R02331 (ndk), as in step 8 of module M00053.
3. dUTP => dUMP. dUTP + H2O <=> dUMP + Diphosphate (R02100, EC 3.6.1.23). Catalysed by dUTP diphosphatase: dut (lam_590).
4. dUMP => dTMP. dUMP + 5,10-Methylenetetrahydrofolate <=> Dihydrofolate + dTMP (R02101, EC 2.1.1.45). Catalysed by thymidylate synthase: thyA (lam_746).
5. dTMP => dTDP. ATP + dTMP <=> ADP + dTDP (R02094, EC 2.7.4.9). Catalysed by dTMP kinase: tmk (lam_715).
6. dTDP <=> dTTP. ATP + dTDP <=> ADP + dTTP (R02093, EC 2.7.4.6). Catalysed by nucleoside-diphosphate kinase: ndk.

Guanine ribonucleotide biosynthesis, IMP => GDP,GTP (module M00050, complete in this genome):
1. IMP => Xanthosine 5'-phosphate. IMP + NAD+ + H2O <=> Xanthosine 5'-phosphate + NADH + H+ (R01130, EC 1.1.1.205). Catalysed by IMP dehydrogenase: guaB (lam_527).
2. Xanthosine 5'-phosphate => GMP. ATP + Xanthosine 5'-phosphate + Ammonia <=> AMP + Diphosphate + GMP (R01230, EC 6.3.5.2). Catalysed by GMP synthase (glutamine-hydrolysing): guaA (lam_042). Alternatively: ATP + Xanthosine 5'-phosphate + L-Glutamine + H2O <=> AMP + Diphosphate + GMP + L-Glutamate (R01231, EC 6.3.5.2). Catalysed by GMP synthase (glutamine-hydrolysing): guaA.
3. GMP <=> GDP. ATP + GMP <=> ADP + GDP (R00332, EC 2.7.4.8). Catalysed by guanylate kinase: gmk (lam_648), gmk (lam_688), gmk (lam_966).
4. GDP <=> GTP. ATP + GDP <=> ADP + GTP (R00330, EC 2.7.4.6). Catalysed by nucleoside-diphosphate kinase: ndk.

Pyrimidine ribonucleotide biosynthesis, UMP => UDP/UTP,CDP/CTP (module M00052, complete in this genome):
1. UMP <=> UDP. ATP + UMP <=> ADP + UDP (R00158, EC 2.7.4.22). Catalysed by uridylate kinase: pyrH (lam_183).
2. UDP <=> UTP. ATP + UDP <=> ADP + UTP (R00156, EC 2.7.4.6). Catalysed by nucleoside-diphosphate kinase: ndk.
3. UTP => CTP. ATP + UTP + Ammonia <=> ADP + Orthophosphate + CTP (R00571, EC 6.3.4.2). Catalysed by CTP synthase: pyrG (lam_833). Alternatively: ATP + UTP + L-Glutamine + H2O <=> ADP + Orthophosphate + CTP + L-Glutamate (R00573, EC 6.3.4.2). Catalysed by CTP synthase: pyrG.
4. CTP <=> CDP. ATP + CDP <=> ADP + CTP (R00570, EC 2.7.4.6). Catalysed by nucleoside-diphosphate kinase: ndk.

Adenine ribonucleotide biosynthesis, IMP => ADP,ATP (module M00049, complete in this genome):
1. IMP => N6-(1,2-Dicarboxyethyl)-AMP. GTP + IMP + L-Aspartate <=> GDP + Orthophosphate + N6-(1,2-Dicarboxyethyl)-AMP (R01135, EC 6.3.4.4). Catalysed by adenylosuccinate synthase: purA (lam_1036).
2. N6-(1,2-Dicarboxyethyl)-AMP => AMP. N6-(1,2-Dicarboxyethyl)-AMP <=> Fumarate + AMP (R01083, EC 4.3.2.2). Catalysed by adenylosuccinate lyase: purB (lam_801).
3. AMP <=> ADP. ATP + AMP <=> 2 ADP (R00127, EC 2.7.4.3). Catalysed by adenylate kinase: adk (lam_922).
4. ADP <=> ATP. ATP + NDP <=> ADP + Nucleoside triphosphate (R00331, EC 2.7.4.6). Catalysed by nucleoside-diphosphate kinase: ndk.

Further reactions:
* IMP => Inosine. IMP + H2O <=> Inosine + Orthophosphate (R01126, EC 3.1.3.5). Catalysed by 5'/3'-nucleotidase: surE (lam_311).
* AMP => Adenosine. AMP + H2O <=> Adenosine + Orthophosphate (R00183, EC 3.1.3.5). Catalysed by 5'/3'-nucleotidase: surE.
* GMP => Guanosine. GMP + H2O <=> Guanosine + Orthophosphate (R01227, EC 3.1.3.5). Catalysed by 5'/3'-nucleotidase: surE.
* dGTP => Deoxyguanosine. dGTP + H2O <=> Deoxyguanosine + Triphosphate (R01856, EC 3.1.5.1). Catalysed by dGTPase: dgt (lam_878).
* dGMP => Deoxyguanosine. dGMP + H2O <=> Deoxyguanosine + Orthophosphate (R01968, EC 3.1.3.5). Catalysed by 5'/3'-nucleotidase: surE.
* dGMP <=> dGDP. ATP + dGMP <=> ADP + dGDP (R02090, EC 2.7.4.8). Catalysed by guanylate kinase: gmk.
* UMP => Uridine. UMP + H2O <=> Uridine + Orthophosphate (R00963, EC 3.1.3.5). Catalysed by 5'/3'-nucleotidase: surE.
* CMP => Cytidine. CMP + H2O <=> Cytidine + Orthophosphate (R00511, EC 3.1.3.5). Catalysed by 5'/3'-nucleotidase: surE.
* CMP <=> CDP. ATP + CMP <=> ADP + CDP (R00512, EC 2.7.4.25). Catalysed by CMP/dCMP kinase: cmk (lam_085).
* dUMP => dUDP. ATP + dUMP <=> ADP + dUDP (R02098, EC 2.7.4.9). Catalysed by dTMP kinase: tmk.
* dUMP => Deoxyuridine. dUMP + H2O <=> Deoxyuridine + Orthophosphate (R02102, EC 3.1.3.5). Catalysed by 5'/3'-nucleotidase: surE.
* dCMP => Deoxycytidine. dCMP + H2O <=> Deoxycytidine + Orthophosphate (R01664, EC 3.1.3.5). Catalysed by 5'/3'-nucleotidase: surE.
* dCMP <=> dCDP. ATP + dCMP <=> ADP + dCDP (R01665, EC 2.7.4.25). Catalysed by CMP/dCMP kinase: cmk.
* dCTP => dUTP. dCTP + H2O <=> dUTP + Ammonia (R02325, EC 3.5.4.13). Catalysed by dCTP deaminase: dcd (lam_109).
* dTMP => Thymidine. dTMP + H2O <=> Thymidine + Orthophosphate (R01569, EC 3.1.3.5). Catalysed by 5'/3'-nucleotidase: surE.
* dTTP => dTMP. dTTP + H2O <=> dTMP + Diphosphate (R11323, EC 3.6.1.-). Catalysed by nucleoside triphosphate pyrophosphatase: maf (lam_142).
* Xanthosine 5'-phosphate => Xanthosine. Xanthosine 5'-phosphate + H2O <=> Xanthosine + Orthophosphate (R02719, EC 3.1.3.5). Catalysed by 5'/3'-nucleotidase: surE.
* UTP => UMP. UTP + H2O <=> UMP + Diphosphate (R00662, EC 3.6.1.-). Catalysed by nucleoside triphosphate pyrophosphatase: maf.
* CTP => CMP. CTP + H2O <=> CMP + Diphosphate (R00515, EC 3.6.1.-). Catalysed by nucleoside triphosphate pyrophosphatase: maf.
* XTP => Xanthosine 5'-phosphate. XTP + H2O <=> Xanthosine 5'-phosphate + Diphosphate (R02720, EC 3.6.1.66). Catalysed by XTP/dITP diphosphohydrolase: lam_003.
* dIDP <=> dITP. ATP + dIDP <=> ADP + dITP (R03530, EC 2.7.4.6). Catalysed by nucleoside-diphosphate kinase: ndk.
* dITP => 2'-Deoxyinosine 5'-phosphate. dITP + H2O <=> 2'-Deoxyinosine 5'-phosphate + Diphosphate (R03531, EC 3.6.1.66). Catalysed by XTP/dITP diphosphohydrolase: lam_003.
* 2'-Deoxyinosine 5'-phosphate => Deoxyinosine. 2'-Deoxyinosine 5'-phosphate + H2O <=> Deoxyinosine + Orthophosphate (R12958, EC 3.1.3.5). Catalysed by 5'/3'-nucleotidase: surE.
* IDP <=> ITP. ATP + IDP <=> ADP + ITP (R00722, EC 2.7.4.6). Catalysed by nucleoside-diphosphate kinase: ndk.
* dAMP <=> dADP. ATP + dAMP <=> ADP + dADP (R01547, EC 2.7.4.3). Catalysed by adenylate kinase: adk.
* dAMP => Deoxyadenosine. dAMP + H2O <=> Deoxyadenosine + Orthophosphate (R02088, EC 3.1.3.5). Catalysed by 5'/3'-nucleotidase: surE.

Modules complete in this genome:
* Adenine ribonucleotide biosynthesis, IMP => ADP,ATP (M00049)
* Guanine ribonucleotide biosynthesis, IMP => GDP,GTP (M00050)
* Pyrimidine ribonucleotide biosynthesis, UMP => UDP/UTP,CDP/CTP (M00052)
* Deoxyribonucleotide biosynthesis, ADP/GDP/CDP/UDP => dATP/dGTP/dCTP/dUTP (M00053)
* Pyrimidine deoxyribonucleotide biosynthesis, UDP => dTTP (M00938)
